One subsystem of AGORA2 Salmonella enterica subsp enterica serovar Typhimurium str 4 74, a genome-scale metabolic model of Salmonella enterica subsp enterica serovar Typhimurium str 4 74, version 2.01: 8 reactions and 20 genes.

reaction | equation | compartment | EC | gene rule | PMID
N-acetylglutamate synthase | Acetyl-CoA + L-glutamate => N-acetyl-L-glutamate(2-) + Coenzyme A + proton | cytosol | 2.3.1.1 | 909946.3.3208_1.peg | -
Acetylornithine deacetylase, reversible | N(2)-acetyl-L-ornithine + Water <=> Acetate + Ornithine | cytosol | 3.5.1.14, 3.5.1.16 | 909946.3.1341_10.peg or 909946.3.2994.peg or 909946.3.3708_8.peg | -
Glycine Amidinotransferase, Cytosolic | L-arginine + Glycine <=> guanidinoacetic acid + Ornithine | cytosol | 2.1.4.1 | AX02_RS17195 or WP_000130175.1 or AX02_RS01200 or AX02_RS03805 | -
ornithine carbamoyltransferase | Carbamoyl phosphate + Ornithine <=> L-citrulline + proton + hydrogenphosphate | cytosol | 2.1.3.3 | 909946.3.4745_21.peg or 909946.3.4751_21.peg | -
Ornithine Decarboxylase | proton + Ornithine => Carbon dioxide + Putrescine | cytosol | 4.1.1.17 | (AX02_RS07490 or AX02_RS20675 or WP_000839738.1 or WP_001292402.1) or (WP_000132305.1 or AX02_RS16585 or AX02_RS20105 or WP_000056576.1) | -
Spermidine Synthase | S-Adenosylmethioninamine + Putrescine => 5-Methylthioadenosine + proton + Spermidine | cytosol | 2.5.1.16 | AX02_RS04645 | -
N-acetyl-g-glutamyl-phosphate reductase | 2-acetamido-5-oxopentanoate + Nicotinamide adenine dinucleotide phosphate + hydrogenphosphate <=> N-acetyl-L-gamma-glutamyl phosphate(3-) + proton + Nicotinamide adenine dinucleotide phosphate - reduced | cytosol | 1.2.1.38 | 909946.3.4387.peg | -
L-Glutamate 5-Semialdehyde Dehydratase (Spontaneous) | L-Glutamate 5-semialdehyde => 1-Pyrroline-5-carboxylate + Water + proton | cytosol | - | - | -

Genes: 909946.3.3208_1.peg, 909946.3.1341_10.peg, 909946.3.2994.peg, 909946.3.3708_8.peg, 909946.3.4387.peg, AX02_RS17195, WP_000130175.1, AX02_RS01200, AX02_RS03805, 909946.3.4745_21.peg, 909946.3.4751_21.peg, AX02_RS07490, AX02_RS20675, WP_000839738.1, WP_001292402.1, WP_000132305.1, AX02_RS16585, AX02_RS20105, WP_000056576.1, AX02_RS04645

Subsystem: Urea cycle